One subsystem of bin_41 (hariszaf/microbetag), a genome-scale metabolic model of an organism or community that the file does not name: 47 reactions and 32 genes.
The model file names no subsystems; reactions are grouped by the subsystem or pathway that their identifiers have in BiGG, VMH, KEGG or MetaCyc, so a group may be only a fragment of its pathway.

1. 3-hydroxyacyl-[acyl-carrier-protein] dehydratase (n-C8:0), EC 2.3.1.-, 2.3.1.85, 2.3.1.86, 4.2.1.58, 4.2.1.59, 4.2.1.61
   (R)-3-Hydroxyoctanoyl-[acyl-carrier protein] => H2O + Trans-Oct-2-enoyl-[acyl-carrier protein]  (cytosol)
   Genes: bin_41_peg_4463

2. Enoyl-[acyl-carrier-protein] reductase (NADH) (n-C8:0), EC 2.3.1.-
   H+ + NADH + Trans-Oct-2-enoyl-[acyl-carrier protein] => NAD+ + Octanoyl-ACP (n-C8:0ACP)  (cytosol)
   Genes: bin_41_peg_2553 or bin_41_peg_3880

3. Fatty-acyl-ACP hydrolase, EC 3.1.2.21
   H2O + Octanoyl-ACP (n-C8:0ACP) => Acyl carrier protein + H+ + Octanoate (n-C8:0)  (cytosol)
   Genes: bin_41_peg_4735

4. Acyl-[acyl-carrier-protein] synthetase  (n-C14:1), EC 6.2.1.20
   Acyl carrier protein + ATP + Tetradecenoate (n-C14:1) => AMP + Diphosphate + Cis-tetradec-7-enoyl-[acyl-carrier protein] (n-C14:1)  (cytosol)
   Genes: bin_41_peg_3146

5. Acyl-[acyl-carrier-protein] synthetase  (n-C16:1)
   Acyl carrier protein + ATP + Hexadecenoate (n-C16:1) => AMP + Cis-hexadec-9-enoyl-[acyl-carrier protein] (n-C16:1) + Diphosphate  (cytosol)
   Genes: bin_41_peg_3146

6. Acyl-[acyl-carrier-protein] synthetase  (n-C12:0), EC 6.2.1.
   Acyl carrier protein + ATP + Dodecanoate (n-C12:0) => AMP + Dodecanoyl-ACP (n-C12:0ACP) + Diphosphate  (cytosol)
   Genes: bin_41_peg_3146

7. Acyl-[acyl-carrier-protein] synthetase  (n-C8:0), EC 6.2.1.
   Acyl carrier protein + ATP + Octanoate (n-C8:0) => AMP + Octanoyl-ACP (n-C8:0ACP) + Diphosphate  (cytosol)
   Genes: bin_41_peg_3146

8. Enoyl-[acyl-carrier-protein] reductase (NADPH) (n-C8:0), EC 2.3.1.86
   H+ + NADPH + Trans-Oct-2-enoyl-[acyl-carrier protein] => NADP+ + Octanoyl-ACP (n-C8:0ACP)  (cytosol)
   Genes: bin_41_peg_3880

9. D-alanine-D-alanine ligase (reversible), EC 6.3.2.4
   2 D-Alanine + ATP <=> ADP + D-Alanyl-D-alanine + H+ + Phosphate  (cytosol)
   Genes: bin_41_peg_2139

10. UDP-N-acetylmuramoyl-L-alanyl-D-glutamyl-meso-2,6-diaminopimeloyl-D-alanyl-D-alanine synthetase, EC 6.3.2.10
   D-Alanyl-D-alanine + ATP + UDP-N-acetylmuramoyl-L-alanyl-D-gamma-glutamyl-meso-2,6-diaminopimelate => ADP + H+ + Phosphate + UDP-N-acetylmuramoyl-L-alanyl-D-glutamyl-meso-2,6-diaminopimeloyl-D-alanyl-D-alanine  (cytosol)
   Genes: bin_41_peg_2145

11. Phospho-N-acetylmuramoyl-pentapeptide-transferase (meso-2,6-diaminopimelate), EC 2.7.8.13
   Undecaprenyl phosphate + UDP-N-acetylmuramoyl-L-alanyl-D-glutamyl-meso-2,6-diaminopimeloyl-D-alanyl-D-alanine => Undecaprenyl-diphospho-N-acetylmuramoyl-L-alanyl-D-glutamyl-meso-2,6-diaminopimeloyl-D-alanyl-D-alanine + UMP  (cytosol)
   Genes: bin_41_peg_7763

12. UDP-N-acetylglucosamine-N-acetylmuramyl-(pentapeptide)pyrophosphoryl-undecaprenol N-acetylglucosamine transferase, EC 2.4.1.227
   UDP-N-acetyl-D-glucosamine + Undecaprenyl-diphospho-N-acetylmuramoyl-L-alanyl-D-glutamyl-meso-2,6-diaminopimeloyl-D-alanyl-D-alanine => H+ + Undecaprenyl-diphospho-N-acetylmuramoyl-(N-acetylglucosamine)-L-ala-D-glu-meso-2,6-diaminopimeloyl-D-ala-D-ala + UDP  (cytosol)
   Genes: bin_41_peg_1777

13. Ethanolamine ammonia-lyase, EC 4.3.1.7
   Ethanolamine => Acetaldehyde + Ammonium  (cytosol)
   Genes: bin_41_peg_4707 and bin_41_peg_4708

14. Fatty-acid-CoA ligase (decanoate transport via vectoral Co-A coupling)
   ATP [cytosol] + CoA [cytosol] + Decanoate (n-C10:0) [periplasm] + H+ [periplasm] => AMP [cytosol] + Decanoyl-CoA (n-C10:0CoA) [cytosol] + H+ [cytosol] + Diphosphate [cytosol]
   Genes: bin_41_peg_4359 or bin_41_peg_4372 or bin_41_peg_6264 or bin_41_peg_6859

15. Fatty-acid-CoA thioesterase (decanoate), EC 3.1.2.2
   Decanoyl-CoA (n-C10:0CoA) + H2O => CoA + Decanoate (n-C10:0) + H+  (cytosol)

16. Fatty-acid-CoA ligase (dodecanoate transport via vectoral Co-A coupling)
   ATP [cytosol] + CoA [cytosol] + Dodecanoate (n-C12:0) [periplasm] + H+ [periplasm] => AMP [cytosol] + Dodecanoyl-CoA (n-C12:0CoA) [cytosol] + H+ [cytosol] + Diphosphate [cytosol]
   Genes: bin_41_peg_4359 or bin_41_peg_4372 or bin_41_peg_6264 or bin_41_peg_6859

17. Fatty-acid-CoA thioesterase (dodecanoate), EC 3.1.2.2
   Dodecanoyl-CoA (n-C12:0CoA) + H2O => CoA + Dodecanoate (n-C12:0) + H+  (cytosol)

18. Fatty-acid-CoA ligase (tetradecanoate transport via vectoral Co-A coupling)
   ATP [cytosol] + CoA [cytosol] + H+ [periplasm] + Tetradecanoate (n-C14:0) [periplasm] => AMP [cytosol] + H+ [cytosol] + Diphosphate [cytosol] + Tetradecanoyl-CoA (n-C14:0CoA) [cytosol]
   Genes: bin_41_peg_4359 or bin_41_peg_4372 or bin_41_peg_6264 or bin_41_peg_6859

19. Fatty-acid-CoA thioesterase (tetradecanoate), EC 3.1.2.2
   H2O + Tetradecanoyl-CoA (n-C14:0CoA) => CoA + H+ + Tetradecanoate (n-C14:0)  (cytosol)

20. Fatty-acid-CoA ligase (tetradecenoate transport via vectoral Co-A coupling)
   ATP [cytosol] + CoA [cytosol] + H+ [periplasm] + Tetradecenoate (n-C14:1) [periplasm] => AMP [cytosol] + H+ [cytosol] + Diphosphate [cytosol] + Tetradecenoyl-CoA (n-C14:1CoA) [cytosol]
   Genes: bin_41_peg_4359 or bin_41_peg_4372 or bin_41_peg_6264 or bin_41_peg_6859

21. Fatty-acid-CoA thioesterase (tetradecenoate)
   H2O + Tetradecenoyl-CoA (n-C14:1CoA) => CoA + H+ + Tetradecenoate (n-C14:1)  (cytosol)

22. Fatty-acid-CoA ligase (hexadecanoate transport via vectoral Co-A coupling)
   ATP [cytosol] + CoA [cytosol] + H+ [periplasm] + Hexadecanoate (n-C16:0) [periplasm] => AMP [cytosol] + H+ [cytosol] + Palmitoyl-CoA (n-C16:0CoA) [cytosol] + Diphosphate [cytosol]
   Genes: bin_41_peg_4359 or bin_41_peg_4372 or bin_41_peg_6264 or bin_41_peg_6859

23. Fatty-acid-CoA thioesterase (hexadecanoate), EC 3.1.2.2, 3.1.2.22
   H2O + Palmitoyl-CoA (n-C16:0CoA) => CoA + H+ + Hexadecanoate (n-C16:0)  (cytosol)

24. Fatty-acid-CoA ligase (hexadecenoate transport via vectoral Co-A coupling)
   ATP [cytosol] + CoA [cytosol] + H+ [periplasm] + Hexadecenoate (n-C16:1) [periplasm] => AMP [cytosol] + H+ [cytosol] + Hexadecenoyl-CoA (n-C16:1CoA) [cytosol] + Diphosphate [cytosol]
   Genes: bin_41_peg_4359 or bin_41_peg_4372 or bin_41_peg_6264 or bin_41_peg_6859

25. Fatty-acid-CoA thioesterase (hexadecenoate)
   H2O + Hexadecenoyl-CoA (n-C16:1CoA) => CoA + H+ + Hexadecenoate (n-C16:1)  (cytosol)

26. Fatty-acid-CoA ligase (octadecanoate transport via vectoral Co-A coupling)
   ATP [cytosol] + CoA [cytosol] + H+ [periplasm] + Octadecanoate (n-C18:0) [periplasm] => AMP [cytosol] + H+ [cytosol] + Diphosphate [cytosol] + Stearoyl-CoA (n-C18:0CoA) [cytosol]
   Genes: bin_41_peg_4359 or bin_41_peg_4372 or bin_41_peg_6264 or bin_41_peg_6859

27. Fatty-acid-CoA thioesterase (octadecanoate), EC 3.1.2.2
   H2O + Stearoyl-CoA (n-C18:0CoA) => CoA + H+ + Octadecanoate (n-C18:0)  (cytosol)

28. Fatty-acid-CoA ligase (octadecenoate transport via vectoral Co-A coupling)
   ATP [cytosol] + CoA [cytosol] + H+ [periplasm] + Octadecenoate (n-C18:1) [periplasm] => AMP [cytosol] + H+ [cytosol] + Octadecenoyl-CoA (n-C18:1CoA) [cytosol] + Diphosphate [cytosol]
   Genes: bin_41_peg_4359 or bin_41_peg_4372 or bin_41_peg_6264 or bin_41_peg_6859

29. Fatty-acid-CoA ligase (hexanoate transport via vectoral Co-A coupling)
   ATP [cytosol] + CoA [cytosol] + H+ [periplasm] + Hexanoate (n-C6:0) [periplasm] => AMP [cytosol] + H+ [cytosol] + Hexanoyl-CoA (n-C6:0CoA) [cytosol] + Diphosphate [cytosol]
   Genes: bin_41_peg_4359 or bin_41_peg_4372 or bin_41_peg_6264 or bin_41_peg_6859

30. Fatty-acid-CoA ligase (octanoate transport via vectoral Co-A coupling)
   ATP [cytosol] + CoA [cytosol] + H+ [periplasm] + Octanoate (n-C8:0) [periplasm] => AMP [cytosol] + H+ [cytosol] + Octanoyl-CoA (n-C8:0CoA) [cytosol] + Diphosphate [cytosol]
   Genes: bin_41_peg_4359 or bin_41_peg_4372 or bin_41_peg_6264 or bin_41_peg_6859

31. Glucosamine-1-phosphate N-acetyltransferase, EC 2.3.1.157, 2.3.1.4
   Acetyl-CoA + D-Glucosamine 1-phosphate => N-Acetyl-D-glucosamine 1-phosphate + CoA + H+  (cytosol)
   Genes: bin_41_peg_4549

32. UDP-N-acetylglucosamine diphosphorylase, EC 2.7.7.23
   N-Acetyl-D-glucosamine 1-phosphate + H+ + UTP => Diphosphate + UDP-N-acetyl-D-glucosamine  (cytosol)
   Genes: bin_41_peg_4549

33. UDP-N-acetylglucosamine 1-carboxyvinyltransferase, EC 2.5.1.7
   Phosphoenolpyruvate + UDP-N-acetyl-D-glucosamine => Phosphate + UDP-N-acetyl-3-O-(1-carboxyvinyl)-D-glucosamine  (cytosol)
   Genes: bin_41_peg_4012

34. UDP-N-acetylenolpyruvoylglucosamine reductase, EC 1.3.1.98
   H+ + NADPH + UDP-N-acetyl-3-O-(1-carboxyvinyl)-D-glucosamine => NADP+ + UDP-N-acetylmuramate  (cytosol)
   Genes: bin_41_peg_1013 or bin_41_peg_2140

35. UDP-N-acetylmuramoyl-L-alanine synthetase, EC 6.3.2.8
   L-Alanine + ATP + UDP-N-acetylmuramate => ADP + H+ + Phosphate + UDP-N-acetylmuramoyl-L-alanine  (cytosol)
   Genes: bin_41_peg_2141

36. UDP-N-acetylmuramoyl-L-alanyl-D-glutamate synthetase, EC 6.3.2.9
   ATP + D-Glutamate + UDP-N-acetylmuramoyl-L-alanine => ADP + H+ + Phosphate + UDP-N-acetylmuramoyl-L-alanyl-D-glutamate  (cytosol)
   Genes: bin_41_peg_2144

37. UDP-N-acetylmuramoyl-L-alanyl-D-glutamyl-meso-2,6-diaminopimelate synthetase, EC 6.3.2.13
   Meso-2,6-Diaminoheptanedioate + ATP + UDP-N-acetylmuramoyl-L-alanyl-D-glutamate => ADP + H+ + Phosphate + UDP-N-acetylmuramoyl-L-alanyl-D-gamma-glutamyl-meso-2,6-diaminopimelate  (cytosol)
   Genes: bin_41_peg_6485

38. UTP-glucose-1-phosphate uridylyltransferase (irreversible), EC 2.7.7.64, 2.7.7.9
   D-Glucose 1-phosphate + H+ + UTP => Diphosphate + UDPglucose  (cytosol)
   Genes: bin_41_peg_23 or bin_41_peg_7612

39. Glutamine-fructose-6-phosphate transaminase, EC 2.6.1.16
   D-Fructose 6-phosphate + L-Glutamine => D-Glucosamine 6-phosphate + L-Glutamate  (cytosol)
   Genes: bin_41_peg_7120 or bin_41_peg_975

40. Phosphoglucosamine mutase, EC 5.4.2.10
   D-Glucosamine 1-phosphate <=> D-Glucosamine 6-phosphate  (cytosol)

41. Glutamate racemase, EC 5.1.1.3
   D-Glutamate <=> L-Glutamate  (cytosol)
   Genes: bin_41_peg_4264 or bin_41_peg_5758

42. Myo-inositol 1-phosphatase, EC 3.1.3.25
   H2O + 1D-myo-Inositol 1-phosphate => Myo-Inositol + Phosphate  (cytosol)
   Genes: bin_41_peg_6486

43. Undecaprenyl-diphosphatase
   H2O + Undecaprenyl diphosphate => H+ + Phosphate + Undecaprenyl phosphate  (cytosol)
   Genes: bin_41_peg_1603 or bin_41_peg_867

44. Undecaprenyl-diphosphatase (periplasm)
   H2O + Undecaprenyl diphosphate => H+ + Phosphate + Undecaprenyl phosphate  (extracellular space)
   Genes: bin_41_peg_1603

45. GDP-mannose phyrophosphatase, EC 3.6.1.-, 3.6.1.21
   GDP-D-mannose + H2O => GMP + 2 H+ + D-Mannose 1-phosphate  (cytosol)

46. Mannose-1-phosphate guanylyltransferase (GDP), EC 2.7.7.22
   GDP + H+ + D-Mannose 1-phosphate => GDP-D-mannose + Phosphate  (cytosol)
   Genes: bin_41_peg_1140

Boundary reactions, extracellular space, leaves the system: Undecaprenyl phosphate.

Subsystem: Cell Envelope Biosynthesis